Organism: Mus musculus
Category: Metabolite Pathway / Metabolic
Propagated by homology from SMP0034027

Description
A triglyceride (TG, triacylglycerol, TAG, or triacylglyceride) is an ester derived from glycerol and three fatty acids. Triglycerides are the main constituents of body fat in humans and other animals, as well as vegetable fat. They are also present in the blood to enable the bidirectional transference of adipose fat and blood glucose from the liver, and are a major component of human skin oils (Wikipedia). De novo biosynthesis of triglycerides is also known as the phosphatidic acid pathway, and it is mainly associated with the liver and adipose tissue. All membrane-localized enzymes are coloured dark green in the image. First, dihydroxyacetone phosphate (or glycerone phosphate) from glycolysis is used by the cytosolic enzyme glycerol-3-phosphate dehydrogenase [NAD(+)] to synthesize sn-glycerol 3-phosphate. Second, the mitochondrial outer membrane enzyme glycerol-3-phosphate acyltransferase esterifies an acyl-group to the sn-1 position of sn-glycerol 3-phosphate to form 1-acyl-sn-glycerol 3-phosphate (lysophosphatidic acid or LPA). The next three steps are localized to the endoplasmic reticulum membrane. The enzyme 1-acyl-sn-glycerol-3-phosphate acyltransferase converts LPA into phosphatidic acid (1,2-diacyl-sn-glycerol 3-phosphate) by esterifying an acyl-group to the sn-2 position of the glycerol backbone. Next, magnesium-dependent phosphatidate phosphatase catalyzes the conversion of phosphatidic acid into diacylglycerol. Last, the enzyme diacylglycerol O-acyltransferase synthesizes triacylglycerol from diacylglycerol and a fatty acyl-CoA.

Reactions and transport
1. NADH + Dihydroxyacetone phosphate + Hydrogen Ion => NAD + Glycerol 3-phosphate; catalyst: Glycerol-3-phosphate dehydrogenase [NAD(+)], cytoplasmic (Gpd1)
2. Eicosanoyl-CoA + Glycerol 3-phosphate => Coenzyme A + LPA(20:0/0:0); catalyst: Glycerol-3-phosphate acyltransferase 1, mitochondrial (Gpam)
3. Transport: LPA(20:0/0:0) [Mitochondrial Outer Membrane] => LPA(20:0/0:0) [Endoplasmic Reticulum Membrane]
4. LPA(20:0/0:0) + Anteisoheneicosanoyl-CoA => Coenzyme A + PA(20:0/a-21:0); catalyst: 1-acyl-sn-glycerol-3-phosphate acyltransferase beta (Agpat2)
5. Water + PA(20:0/a-21:0) => DG(20:0/a-21:0/0:0) + Phosphate; catalyst: Phosphatidate phosphatase LPIN1 (Lpin1)
6. Anteisoheneicosanoyl-CoA + DG(20:0/a-21:0/0:0) => Coenzyme A + TG(20:0/a-21:0/a-21:0); catalyst: Diacylglycerol O-acyltransferase 1 (Dgat1)

Linked pathways
Glycolysis via Dihydroxyacetone phosphate

Proteins
Diacylglycerol O-acyltransferase 1 (Dgat1, Q9Z2A7); Glycerol-3-phosphate acyltransferase 1, mitochondrial (Gpam, Q61586); Phosphatidate phosphatase LPIN1 (Lpin1, Q91ZP3); 1-acyl-sn-glycerol-3-phosphate acyltransferase beta (Agpat2, Q8K3K7); Glycerol-3-phosphate dehydrogenase [NAD(+)], cytoplasmic (Gpd1, P13707)

Metabolites
Anteisoheneicosanoyl-CoA; Coenzyme A; DG(20:0/a-21:0/0:0); Dihydroxyacetone phosphate; Eicosanoyl-CoA; Glycerol 3-phosphate; Hydrogen Ion; LPA(20:0/0:0); NAD; NADH; PA(20:0/a-21:0); Phosphate; TG(20:0/a-21:0/a-21:0); Water

References
PMID 8944226, PMID 3027100, PMID 3755721, PMID 3015943, PMID 11792863, PMID 11138012, PMID 16141072

Pathway: De Novo Triacylglycerol Biosynthesis TG(20:0/a-21:0/a-21:0) (SMP0102020, PW103060)